Murein Recycling in Acidovorax caeni R 24608
Subsystem of EMBL GEMs Acidovorax caeni R 24608, a genome-scale metabolic model of Acidovorax caeni R 24608. It holds 31 reactions and 18 genes.
The model file names no subsystems; reactions are grouped by the subsystem or pathway that their identifiers have in BiGG, VMH, KEGG or MetaCyc, so a group may be only a fragment of its pathway.

- H2O + Two disacharide linked murein units, pentapeptide crosslinked tetrapeptide (A2pm->D-ala) (middle of chain) => Two linked disacharide pentapeptide and tetrapeptide murein units (uncrosslinked, middle of chain) in the periplasm. Murein D,D-endopeptidase (murein5px4p) (periplasm), encoded by WP_054255211.1 or WP_054255773.1.
- H2O + Three disacharide linked murein units (tetrapeptide crosslinked tetrapeptide (A2pm->D-ala) & tetrapeptide corsslinked tetrapeptide (A2pm->D-ala)) (middle of chain) => Three disacharide linked murein units (tetrapeptide crosslinked tetrapeptide (A2pm->D-ala), one uncrosslinked tetrapaptide) (middle of chain) in the periplasm. Murein D,D-endopeptidase (murein4px4px4p) (periplasm), encoded by WP_054255211.1 or WP_054255773.1.
- Three disacharide linked murein units (tetrapeptide crosslinked tetrapeptide (A2pm->D-ala), one uncrosslinked tetrapaptide) (middle of chain) => N-Acetyl-D-glucosamine(anhydrous)N-Acetylmuramyl-tetrapeptide + Two disacharide linked murein units, tetrapeptide corsslinked tetrapeptide (A2pm->D-ala) (middle of chain) in the periplasm. Murein lytic transglycosylase (murein4px4p4p) (periplasm), encoded by WP_054254931.1 or WP_054256546.1 or WP_054257269.1 or WP_054257920.1 or WP_082366486.1.
- N-Acetyl-D-glucosamine(anhydrous)N-Acetylmuramyl-tetrapeptide + H2O => L-alanine-D-glutamate-meso-2,6-diaminoheptanedioate-D-alanine + N-Acetyl-D-glucosamine(anhydrous)N-Acetylmuramic acid in the periplasm. N-Acetyl-D-glucosamine(anhydrous)N-Acetylmuramyl-tetrapeptide amidase (periplasm), encoded by WP_054254783.1.
- L-alanine-D-glutamate-meso-2,6-diaminoheptanedioate-D-alanine + H2O => L-alanine-D-glutamate-meso-2,6-diaminoheptanedioate + D-Alanine in the periplasm. Tetrapeptide L,D-carboxypeptidase (periplasm), no gene assigned.
- ATP [cytosol] + H2O [cytosol] + L-alanine-D-glutamate-meso-2,6-diaminoheptanedioate [periplasm] => L-alanine-D-glutamate-meso-2,6-diaminoheptanedioate [cytosol] + ADP [cytosol] + H+ [cytosol] + Phosphate [cytosol]. Tripeptide (LalaDgluMdap) transport via ABC system (periplasm), no gene assigned.
- L-alanine-D-glutamate-meso-2,6-diaminoheptanedioate + ATP + UDP-N-acetylmuramate => ADP + H+ + Phosphate + UDP-N-acetylmuramoyl-L-alanyl-D-gamma-glutamyl-meso-2,6-diaminopimelate in the cytosol. UDP-N-acetylmuramate:L-alanyl-gamma-D-glutamyl-meso-diaminopimelate ligase, encoded by WP_054255412.1.
- N-Acetyl-D-glucosamine(anhydrous)N-Acetylmuramic acid [periplasm] + H+ [periplasm] => N-Acetyl-D-glucosamine(anhydrous)N-Acetylmuramic acid [cytosol] + H+ [cytosol]. GlcNAc-anhMurNAc transport in via proton symport (periplasm), encoded by WP_082366528.1.
- N-Acetyl-D-glucosamine(anhydrous)N-Acetylmuramic acid + H2O => N-Acetyl-D-glucosamine + 1,6-anhydrous-N-Acetylmuramate in the cytosol. N-Acetyl-D-glucosamine(anhydrous)N-Acetylmuramyl beta -1,4-N-acetylglucosaminidase, encoded by WP_054256482.1.
- N-Acetyl-D-glucosamine + ATP => N-Acetyl-D-glucosamine 6-phosphate + ADP + H+ in the cytosol. N-acetylglucosamine kinase (EC 2.7.1.59), no gene assigned.
- 1,6-anhydrous-N-Acetylmuramate + ATP + H2O => N-acetylmuramate 6-phosphate + ADP + H+ in the cytosol. 1,6-anhydrous-N-Acetylmuramate kinase, encoded by WP_054256904.1.
- N-Acetyl-D-glucosamine(anhydrous)N-Acetylmuramyl-tetrapeptide [periplasm] + H+ [periplasm] => N-Acetyl-D-glucosamine(anhydrous)N-Acetylmuramyl-tetrapeptide [cytosol] + H+ [cytosol]. GlcNAc-anhMurNAc tetrapeptide transport in via proton symport (periplasm), encoded by WP_082366528.1.
- N-Acetyl-D-glucosamine(anhydrous)N-Acetylmuramyl-tetrapeptide + H2O => L-alanine-D-glutamate-meso-2,6-diaminoheptanedioate-D-alanine + N-Acetyl-D-glucosamine(anhydrous)N-Acetylmuramic acid in the cytosol. N-Acetyl-D-glucosamine(anhydrous)N-Acetylmuramyl-tetrapeptide amidase, encoded by WP_054255546.1.
- L-alanine-D-glutamate-meso-2,6-diaminoheptanedioate-D-alanine + H2O => L-alanine-D-glutamate-meso-2,6-diaminoheptanedioate + D-Alanine in the cytosol. Tetrapeptide L,D-carboxypeptidase, encoded by WP_054255672.1.
- L-alanine-D-glutamate-meso-2,6-diaminoheptanedioate-D-alanine + ATP + UDP-N-acetylmuramate => ADP + H+ + Phosphate + UDP-N-acetylmuramoyl-L-alanyl-D-gamma-glutamyl-meso-2,6-diaminopimelate-D-alanine in the cytosol. UDP-N-acetylmuramate:L-alanyl-gamma-D-glutamyl-meso-diaminopimelate-D-alanine ligase, encoded by WP_054255412.1.
- H2O + UDP-N-acetylmuramoyl-L-alanyl-D-gamma-glutamyl-meso-2,6-diaminopimelate-D-alanine => D-Alanine + UDP-N-acetylmuramoyl-L-alanyl-D-gamma-glutamyl-meso-2,6-diaminopimelate in the cytosol. UDP-N-acetylmuramoyl-L-alanyl-D-gamma-glutamyl-meso-2,6-diaminopimelate-D-alanine L,D-carboxypeptidase, encoded by WP_054255672.1.
- N-Acetyl-D-glucosamine(anhydrous)N-Acetylmuramyl-tetrapeptide + H2O => D-Alanine + N-Acetyl-D-glucosamine(anhydrous)N-Acetylmuramyl-tripeptide in the cytosol. N-Acetyl-D-glucosamine(anhydrous)N-Acetylmuramyl-tetrapeptide L,D-carboxypeptidase, encoded by WP_054255672.1.
- N-Acetyl-D-glucosamine(anhydrous)N-Acetylmuramyl-tripeptide + H2O => L-alanine-D-glutamate-meso-2,6-diaminoheptanedioate + N-Acetyl-D-glucosamine(anhydrous)N-Acetylmuramic acid in the cytosol. N-Acetyl-D-glucosamine(anhydrous)N-Acetylmuramyl-tripeptide amidase, encoded by WP_054255546.1.
- N-Acetyl-D-glucosamine(anhydrous)N-Acetylmuramyl-tripeptide + H2O => N-Acetyl-D-glucosamine + 1,6-anhydrous-N-Acetylmuramyl-tripeptide in the cytosol. N-Acetyl-D-glucosamine(anhydrous)N-Acetylmuramyl-tripeptide beta -1,4-N-acetylglucosaminidase, encoded by WP_054256482.1.
- 1,6-anhydrous-N-Acetylmuramyl-tripeptide + H2O => L-alanine-D-glutamate-meso-2,6-diaminoheptanedioate + 1,6-anhydrous-N-Acetylmuramate in the cytosol. Anhydrous-N-Acetylmuramyl-tripeptide amidase, encoded by WP_054255546.1.
- N-Acetyl-D-glucosamine(anhydrous)N-Acetylmuramyl-tetrapeptide + H2O => N-Acetyl-D-glucosamine + 1,6-anhydrous-N-Acetylmuramyl-tetrapeptide in the cytosol. N-Acetyl-D-glucosamine(anhydrous)N-Acetylmuramyl-tetrapeptide beta -1,4-N-acetylglucosaminidase, encoded by WP_054256482.1.
- 1,6-anhydrous-N-Acetylmuramyl-tetrapeptide + H2O => L-alanine-D-glutamate-meso-2,6-diaminoheptanedioate-D-alanine + 1,6-anhydrous-N-Acetylmuramate in the cytosol. Anhydrous-N-Acetylmuramyl-tetrapeptide amidase, encoded by WP_054255546.1.
- 1,6-anhydrous-N-Acetylmuramyl-tetrapeptide + H2O => D-Alanine + 1,6-anhydrous-N-Acetylmuramyl-tripeptide in the cytosol. Anhydrous-N-Acetylmuramyl-tetrapeptide L,D-carboxypeptidase, encoded by WP_054255672.1.
- H2O + Two disacharide linked murein units, tetrapeptide corsslinked tetrapeptide (A2pm->D-ala) (middle of chain) => Two linked disacharide tetrapeptide murein units (uncrosslinked, middle of chain) in the periplasm. Murein D,D-endopeptidase (murein4px4p) (periplasm), encoded by WP_054255211.1 or WP_054255773.1.
- Two linked disacharide tetrapeptide murein units (uncrosslinked, middle of chain) => 2 N-Acetyl-D-glucosamine(anhydrous)N-Acetylmuramyl-tetrapeptide in the periplasm. Murein lytic transglycosylase (murein4p4p) (periplasm), encoded by WP_054254931.1 or WP_054256546.1 or WP_054257269.1 or WP_054257920.1 or WP_082366486.1.
- H2O + Two disacharide linked murein units, tripeptide crosslinked tripeptide (A2pm->A2pm) (middle of chain) => Two linked disacharide tripeptide murein units (uncrosslinked, middle of chain) in the periplasm. Murein L,D-endopeptidase (murein3px3p) (periplasm), encoded by WP_054255166.1 or WP_054255423.1 or WP_054255424.1 or WP_054256887.1.
- Two linked disacharide tripeptide murein units (uncrosslinked, middle of chain) => 2 N-Acetyl-D-glucosamine(anhydrous)N-Acetylmuramyl-tripeptide in the periplasm. Murein lytic transglycosylase (murein3p3p) (periplasm), encoded by WP_054254931.1 or WP_054256546.1 or WP_054257269.1 or WP_054257920.1 or WP_082366486.1.
- N-Acetyl-D-glucosamine(anhydrous)N-Acetylmuramyl-tripeptide + H2O => L-alanine-D-glutamate-meso-2,6-diaminoheptanedioate + N-Acetyl-D-glucosamine(anhydrous)N-Acetylmuramic acid in the periplasm. N-Acetyl-D-glucosamine(anhydrous)N-Acetylmuramyl-tripeptide amidase (periplasm), encoded by WP_054254783.1.
- N-Acetyl-D-glucosamine(anhydrous)N-Acetylmuramyl-tripeptide [periplasm] + H+ [periplasm] => N-Acetyl-D-glucosamine(anhydrous)N-Acetylmuramyl-tripeptide [cytosol] + H+ [cytosol]. GlcNAc-anhMurNAc tripeptide transport in via proton symport (periplasm), encoded by WP_082366528.1.
- H2O + Two disacharide linked murein units, pentapeptide corsslinked tripeptide (A2pm->A2pm) (middle of chain) => Two linked disacharide pentapeptide and tripeptide murein units (uncrosslinked, middle of chain) in the periplasm. Murein L,D-endopeptidase (murein5px3p) (periplasm), encoded by WP_054255166.1 or WP_054255423.1 or WP_054255424.1 or WP_054256887.1.
- Two linked disacharide tetrapeptide and tripeptide murein units (uncrosslinked, middle of chain) => N-Acetyl-D-glucosamine(anhydrous)N-Acetylmuramyl-tripeptide + N-Acetyl-D-glucosamine(anhydrous)N-Acetylmuramyl-tetrapeptide in the periplasm. Murein lytic transglycosylase (murein4p3p) (periplasm), encoded by WP_054254931.1 or WP_054256546.1 or WP_054257269.1 or WP_054257920.1 or WP_082366486.1.